Transport in an organism or community that the file does not name
Subsystem of FNEF8-bin_29_2_model_KBase_model (celawson87/reverseEcology), a genome-scale metabolic model of an organism or community that the file does not name. It holds 95 reactions and 105 genes.
The model file names no subsystems; reactions are grouped by the subsystem or pathway that their identifiers have in BiGG, VMH, KEGG or MetaCyc, so a group may be only a fragment of its pathway.

reaction | equation | compartment | EC | gene rule | PMID
nitrite transport in via proton symport reversible | H+ [extracellular_0] + Nitrite [extracellular_0] ⇌ H+ [cytosol_0] + Nitrite [cytosol_0] | several | - | FNEF8-bin_29_2.genome.CDS.3075 | -
hydrogenase (ubiquinone-8: 2 protons) | 2 H+ [cytosol_0] + H2 [cytosol_0] + Ubiquinone-8 [cytosol_0] → 2 H+ [extracellular_0] + Ubiquinol-8 [cytosol_0] | several | 1.18.99.1 | FNEF8-bin_29_2.genome.CDS.3623 | -
Lead (Pb+2) ABC transporter | H2O [cytosol_0] + ATP [cytosol_0] + Pb [cytosol_0] → ADP [cytosol_0] + Phosphate [cytosol_0] + H+ [cytosol_0] + Pb [extracellular_0] | several | - | FNEF8-bin_29_2.genome.CDS.4785 or FNEF8-bin_29_2.genome.CDS.4771 or FNEF8-bin_29_2.genome.CDS.2703 | -
D xylose transport via ABC system | H2O [cytosol_0] + ATP [cytosol_0] + Xylose [extracellular_0] → ADP [cytosol_0] + Phosphate [cytosol_0] + H+ [cytosol_0] + Xylose [cytosol_0] | several | - | (FNEF8-bin_29_2.genome.CDS.3343) and (FNEF8-bin_29_2.genome.CDS.3344) and (FNEF8-bin_29_2.genome.CDS.3345) | -
oligopeptide transporting ATPase | H2O [cytosol_0] + ATP [cytosol_0] + L-alanylglycine [extracellular_0] → ADP [cytosol_0] + Phosphate [cytosol_0] + H+ [cytosol_0] + L-alanylglycine [cytosol_0] | several | 3.6.3.23, 3.A.1.5.- | ((FNEF8-bin_29_2.genome.CDS.3149)) or ((FNEF8-bin_29_2.genome.CDS.3468 or FNEF8-bin_29_2.genome.CDS.4401)) or ((FNEF8-bin_29_2.genome.CDS.3150)) or ((FNEF8-bin_29_2.genome.CDS.3152)) or ((FNEF8-bin_29_2.genome.CDS.3470 or FNEF8-bin_29_2.genome.CDS.4571)) | -
Dipeptide transport via ABC system (ala-thr) | H2O [cytosol_0] + ATP [cytosol_0] + ala-L-Thr-L [extracellular_0] → ADP [cytosol_0] + Phosphate [cytosol_0] + H+ [cytosol_0] + ala-L-Thr-L [cytosol_0] | several | 3.A.1.5.- | ((FNEF8-bin_29_2.genome.CDS.3149)) or ((FNEF8-bin_29_2.genome.CDS.3468 or FNEF8-bin_29_2.genome.CDS.4401)) or ((FNEF8-bin_29_2.genome.CDS.3150)) or ((FNEF8-bin_29_2.genome.CDS.3152)) or ((FNEF8-bin_29_2.genome.CDS.3470 or FNEF8-bin_29_2.genome.CDS.4571)) | -
Dipeptide transport via ABC system (ala-glu) | H2O [cytosol_0] + ATP [cytosol_0] + ala-L-glu-L [extracellular_0] → ADP [cytosol_0] + Phosphate [cytosol_0] + H+ [cytosol_0] + ala-L-glu-L [cytosol_0] | several | 3.A.1.5.- | ((FNEF8-bin_29_2.genome.CDS.3149)) or ((FNEF8-bin_29_2.genome.CDS.4401 or FNEF8-bin_29_2.genome.CDS.3468)) or ((FNEF8-bin_29_2.genome.CDS.3150)) or ((FNEF8-bin_29_2.genome.CDS.3152)) or ((FNEF8-bin_29_2.genome.CDS.3470 or FNEF8-bin_29_2.genome.CDS.4571)) | -
salicin transport via PEP:Pyr PTS | Phosphoenolpyruvate [cytosol_0] + Salicin [extracellular_0] ⇌ Pyruvate [cytosol_0] + Salicin-6P [cytosol_0] | several | - | FNEF8-bin_29_2.genome.CDS.3848 | -
D-glucosamine transport via PEP:Pyr PTS | Phosphoenolpyruvate [cytosol_0] + GLUM [extracellular_0] ⇌ Pyruvate [cytosol_0] + D-Glucosamine phosphate [cytosol_0] | several | - | FNEF8-bin_29_2.genome.CDS.3848 | -
D-fructose transport via PEP:Pyr PTS | Phosphoenolpyruvate [cytosol_0] + D-Fructose [extracellular_0] ⇌ Pyruvate [cytosol_0] + D-fructose-1-phosphate [cytosol_0] | several | - | FNEF8-bin_29_2.genome.CDS.3848 | -
mannitol transport via PEP:Pyr PTS | Phosphoenolpyruvate [cytosol_0] + D-Mannitol [extracellular_0] ⇌ Pyruvate [cytosol_0] + D-mannitol-1-phosphate [cytosol_0] | several | - | (FNEF8-bin_29_2.genome.CDS.3832) and (FNEF8-bin_29_2.genome.CDS.3848) | -
maltose transport via PEP:Pyr PTS | Phosphoenolpyruvate [cytosol_0] + Maltose [extracellular_0] ⇌ Pyruvate [cytosol_0] + maltose-6-phosphate [cytosol_0] | several | - | FNEF8-bin_29_2.genome.CDS.3848 | -
sucrose transport via PEP:Pyr PTS | Phosphoenolpyruvate [cytosol_0] + Sucrose [extracellular_0] ⇌ Pyruvate [cytosol_0] + 6-Phosphosucrose [cytosol_0] | several | - | FNEF8-bin_29_2.genome.CDS.3848 | -
Galactitol transport via PEP:Pyr PTS | Phosphoenolpyruvate [cytosol_0] + Dulcose [extracellular_0] ⇌ Pyruvate [cytosol_0] + Galactitol 1-phosphate [cytosol_0] | several | - | FNEF8-bin_29_2.genome.CDS.3848 | -
N-Acetyl-D-glucosamine transport via PEP:Pyr PTS | Phosphoenolpyruvate [cytosol_0] + N-Acetyl-D-glucosamine [extracellular_0] ⇌ Pyruvate [cytosol_0] + N-Acetyl-D-glucosamine 6-phosphate [cytosol_0] | several | - | FNEF8-bin_29_2.genome.CDS.3848 | -
arbutin transport via PEP:Pyr PTS | Phosphoenolpyruvate [cytosol_0] + Ursin [extracellular_0] ⇌ Pyruvate [cytosol_0] + Arbutin-6P [cytosol_0] | several | - | FNEF8-bin_29_2.genome.CDS.3848 | -
D-sorbitol transport via PEP:Pyr PTS | Phosphoenolpyruvate [cytosol_0] + Sorbitol [extracellular_0] ⇌ Pyruvate [cytosol_0] + Sorbitol 6-phosphate [cytosol_0] | several | - | FNEF8-bin_29_2.genome.CDS.3848 | -
D-mannose transport via PEP:Pyr PTS | Phosphoenolpyruvate [cytosol_0] + D-Mannose [extracellular_0] ⇌ Pyruvate [cytosol_0] + D-mannose-6-phosphate [cytosol_0] | several | - | FNEF8-bin_29_2.genome.CDS.3848 | -
D glucose transport via PEP Pyr PTS | D-Glucose [extracellular_0] + Phosphoenolpyruvate [cytosol_0] ⇌ Pyruvate [cytosol_0] + D-glucose-6-phosphate [cytosol_0] | several | - | FNEF8-bin_29_2.genome.CDS.3848 | -
trehalose transport via PEP:Pyr PTS | Phosphoenolpyruvate [cytosol_0] + TRHL [extracellular_0] ⇌ Pyruvate [cytosol_0] + Trehalose 6-phosphate [cytosol_0] | several | - | FNEF8-bin_29_2.genome.CDS.3848 | -
Cadmium translocating P type ATPase | H2O [cytosol_0] + ATP [cytosol_0] + Cd2+ [cytosol_0] → ADP [cytosol_0] + Phosphate [cytosol_0] + H+ [cytosol_0] + Cd2+ [extracellular_0] | several | 3.6.3.3, 3.6.3.46, 3.A.3.-.- | FNEF8-bin_29_2.genome.CDS.2703 or FNEF8-bin_29_2.genome.CDS.4785 or FNEF8-bin_29_2.genome.CDS.4771 | -
cadminum transport out via antiport | H+ [extracellular_0] + K+ [extracellular_0] + Cd2+ [cytosol_0] ⇌ H+ [cytosol_0] + K+ [cytosol_0] + Cd2+ [extracellular_0] | several | - | FNEF8-bin_29_2.genome.CDS.2833 | -
ATP phosphohydrolase glycerol 3 phosphate importing | H2O [cytosol_0] + ATP [cytosol_0] + Glycerol-3-phosphate [extracellular_0] → ADP [cytosol_0] + Phosphate [cytosol_0] + H+ [cytosol_0] + Glycerol-3-phosphate [cytosol_0] | several | 3.6.3.20, 7.6.2.j | FNEF8-bin_29_2.genome.CDS.2604 | -
H2Ot5 | H2O [cytosol_0] → H2O [extracellular_0] | several | - | unknown gene | -
NAD(P) transhydrogenase | NADH [cytosol_0] + NADP [cytosol_0] + 2 H+ [extracellular_0] ⇌ NAD [cytosol_0] + NADPH [cytosol_0] + 2 H+ [cytosol_0] | several | 1.6.1.1 | (FNEF8-bin_29_2.genome.CDS.2685) and (FNEF8-bin_29_2.genome.CDS.2687 or FNEF8-bin_29_2.genome.CDS.2686) | -
nonpolar amino acid transporting ATPase | H2O [cytosol_0] + ATP [cytosol_0] + L-Leucine [extracellular_0] → ADP [cytosol_0] + Phosphate [cytosol_0] + H+ [cytosol_0] + L-Leucine [cytosol_0] | several | 3.6.3.22 | ((FNEF8-bin_29_2.genome.CDS.3917 or FNEF8-bin_29_2.genome.CDS.2732)) or ((FNEF8-bin_29_2.genome.CDS.2733)) or ((FNEF8-bin_29_2.genome.CDS.2730 or FNEF8-bin_29_2.genome.CDS.3919)) or ((FNEF8-bin_29_2.genome.CDS.3918 or FNEF8-bin_29_2.genome.CDS.4076 or FNEF8-bin_29_2.genome.CDS.2731)) or ((FNEF8-bin_29_2.genome.CDS.3920 or FNEF8-bin_29_2.genome.CDS.2729)) | -
oligopeptide transporting ATPase | H2O [cytosol_0] + ATP [cytosol_0] + Cys-Gly [extracellular_0] → ADP [cytosol_0] + Phosphate [cytosol_0] + H+ [cytosol_0] + Cys-Gly [cytosol_0] | several | 3.6.3.23, 3.A.1.5.- | ((FNEF8-bin_29_2.genome.CDS.3149)) or ((FNEF8-bin_29_2.genome.CDS.3468 or FNEF8-bin_29_2.genome.CDS.4401)) or ((FNEF8-bin_29_2.genome.CDS.3150)) or ((FNEF8-bin_29_2.genome.CDS.3152)) or ((FNEF8-bin_29_2.genome.CDS.3470 or FNEF8-bin_29_2.genome.CDS.4571)) | -
Ammonia transport via diffusion | NH3 [extracellular_0] ⇌ NH3 [cytosol_0] | several | - | FNEF8-bin_29_2.genome.CDS.4249 | -
hexanesulfonate transport via ABC system | H2O [cytosol_0] + ATP [cytosol_0] + hexanesulfonate [extracellular_0] → ADP [cytosol_0] + Phosphate [cytosol_0] + H+ [cytosol_0] + hexanesulfonate [cytosol_0] | several | - | (FNEF8-bin_29_2.genome.CDS.4212) and (FNEF8-bin_29_2.genome.CDS.4213) | -
oligopeptide transporting ATPase | H2O [cytosol_0] + ATP [cytosol_0] + Gly-Met [extracellular_0] → ADP [cytosol_0] + Phosphate [cytosol_0] + H+ [cytosol_0] + Gly-Met [cytosol_0] | several | 3.6.3.23, 3.A.1.5.- | ((FNEF8-bin_29_2.genome.CDS.3149)) or ((FNEF8-bin_29_2.genome.CDS.3468 or FNEF8-bin_29_2.genome.CDS.4401)) or ((FNEF8-bin_29_2.genome.CDS.3150)) or ((FNEF8-bin_29_2.genome.CDS.3152)) or ((FNEF8-bin_29_2.genome.CDS.3470 or FNEF8-bin_29_2.genome.CDS.4571)) | -
phosphate transporting ATPase | H2O [cytosol_0] + ATP [cytosol_0] + Phosphate [extracellular_0] ⇌ ADP [cytosol_0] + 2 Phosphate [cytosol_0] + H+ [cytosol_0] | several | 3.6.3.27, 3.A.1.7.-, 7.3.2.1 | (FNEF8-bin_29_2.genome.CDS.4637 or FNEF8-bin_29_2.genome.CDS.2665 or FNEF8-bin_29_2.genome.CDS.4006) and (FNEF8-bin_29_2.genome.CDS.4640 or FNEF8-bin_29_2.genome.CDS.2666 or FNEF8-bin_29_2.genome.CDS.4004) and (FNEF8-bin_29_2.genome.CDS.4638 or FNEF8-bin_29_2.genome.CDS.4005 or FNEF8-bin_29_2.genome.CDS.2667) and (FNEF8-bin_29_2.genome.CDS.2668 or FNEF8-bin_29_2.genome.CDS.4633 or FNEF8-bin_29_2.genome.CDS.4013) | -
cytochrome oxidase bo3 (ubiquinol-8: 2.5 protons) | 0.5 O2 [cytosol_0] + 2.5 H+ [cytosol_0] + Ubiquinol-8 [cytosol_0] → H2O [cytosol_0] + 2.5 H+ [extracellular_0] + Ubiquinone-8 [cytosol_0] | several | - | ((FNEF8-bin_29_2.genome.CDS.3624) and (FNEF8-bin_29_2.genome.CDS.3623)) or ((FNEF8-bin_29_2.genome.CDS.3844)) or ((FNEF8-bin_29_2.genome.CDS.4177) and (FNEF8-bin_29_2.genome.CDS.3853 or FNEF8-bin_29_2.genome.CDS.4178 or FNEF8-bin_29_2.genome.CDS.3852)) or ((FNEF8-bin_29_2.genome.CDS.3625) and (FNEF8-bin_29_2.genome.CDS.3626)) | -
oligopeptide transporting ATPase | H2O [cytosol_0] + ATP [cytosol_0] + ala-L-asp-L [extracellular_0] → ADP [cytosol_0] + Phosphate [cytosol_0] + H+ [cytosol_0] + ala-L-asp-L [cytosol_0] | several | 3.6.3.23, 3.A.1.5.- | ((FNEF8-bin_29_2.genome.CDS.3149)) or ((FNEF8-bin_29_2.genome.CDS.3468 or FNEF8-bin_29_2.genome.CDS.4401)) or ((FNEF8-bin_29_2.genome.CDS.3150)) or ((FNEF8-bin_29_2.genome.CDS.3152)) or ((FNEF8-bin_29_2.genome.CDS.3470 or FNEF8-bin_29_2.genome.CDS.4571)) | -
ethanesulfonate transport via ABC system | H2O [cytosol_0] + ATP [cytosol_0] + ethanesulfonate [extracellular_0] → ADP [cytosol_0] + Phosphate [cytosol_0] + H+ [cytosol_0] + ethanesulfonate [cytosol_0] | several | - | (FNEF8-bin_29_2.genome.CDS.4212) and (FNEF8-bin_29_2.genome.CDS.4213) | -
ATP phosphohydrolase taurine importing | H2O [cytosol_0] + ATP [cytosol_0] + Taurine [extracellular_0] → ADP [cytosol_0] + Phosphate [cytosol_0] + H+ [cytosol_0] + Taurine [cytosol_0] | several | 3.6.3.36, 3.A.1.17.- | (FNEF8-bin_29_2.genome.CDS.4213) and (FNEF8-bin_29_2.genome.CDS.4212) | -
Gly-Phe ABC transporters | H2O [cytosol_0] + ATP [cytosol_0] + Gly-Phe [extracellular_0] → ADP [cytosol_0] + Phosphate [cytosol_0] + H+ [cytosol_0] + Gly-Phe [cytosol_0] | several | 3.A.1.5.- | ((FNEF8-bin_29_2.genome.CDS.3149)) or ((FNEF8-bin_29_2.genome.CDS.4401 or FNEF8-bin_29_2.genome.CDS.3468)) or ((FNEF8-bin_29_2.genome.CDS.3150)) or ((FNEF8-bin_29_2.genome.CDS.3152)) or ((FNEF8-bin_29_2.genome.CDS.3470 or FNEF8-bin_29_2.genome.CDS.4571)) | -
spermidine transport via ABC system | H2O [cytosol_0] + ATP [cytosol_0] + Spermidine [extracellular_0] → ADP [cytosol_0] + Phosphate [cytosol_0] + H+ [cytosol_0] + Spermidine [cytosol_0] | several | 3.6.3.31 | (FNEF8-bin_29_2.genome.CDS.2547) and (FNEF8-bin_29_2.genome.CDS.4453) and (FNEF8-bin_29_2.genome.CDS.2548 or FNEF8-bin_29_2.genome.CDS.4455) and (FNEF8-bin_29_2.genome.CDS.2545) and (FNEF8-bin_29_2.genome.CDS.4454) and (FNEF8-bin_29_2.genome.CDS.2546) and (FNEF8-bin_29_2.genome.CDS.3133) | -
Gly-Cys ABC transporters | H2O [cytosol_0] + ATP [cytosol_0] + Gly-Cys [extracellular_0] → ADP [cytosol_0] + Phosphate [cytosol_0] + H+ [cytosol_0] + Gly-Cys [cytosol_0] | several | 3.A.1.5.- | ((FNEF8-bin_29_2.genome.CDS.3149)) or ((FNEF8-bin_29_2.genome.CDS.3468 or FNEF8-bin_29_2.genome.CDS.4401)) or ((FNEF8-bin_29_2.genome.CDS.3150)) or ((FNEF8-bin_29_2.genome.CDS.3152)) or ((FNEF8-bin_29_2.genome.CDS.4571 or FNEF8-bin_29_2.genome.CDS.3470)) | -
putrescine transport via ABC system | H2O [cytosol_0] + ATP [cytosol_0] + Putrescine [extracellular_0] → ADP [cytosol_0] + Phosphate [cytosol_0] + H+ [cytosol_0] + Putrescine [cytosol_0] | several | 3.6.3.31 | (FNEF8-bin_29_2.genome.CDS.4453) and (FNEF8-bin_29_2.genome.CDS.2547) and (FNEF8-bin_29_2.genome.CDS.2546) and (FNEF8-bin_29_2.genome.CDS.2545) and (FNEF8-bin_29_2.genome.CDS.4455 or FNEF8-bin_29_2.genome.CDS.2548) and (FNEF8-bin_29_2.genome.CDS.3133) and (FNEF8-bin_29_2.genome.CDS.4454) | -
oligopeptide transporting ATPase | H2O [cytosol_0] + ATP [cytosol_0] + Gly-Gln [extracellular_0] → ADP [cytosol_0] + Phosphate [cytosol_0] + H+ [cytosol_0] + Gly-Gln [cytosol_0] | several | 3.6.3.23, 3.A.1.5.- | ((FNEF8-bin_29_2.genome.CDS.3149)) or ((FNEF8-bin_29_2.genome.CDS.3468 or FNEF8-bin_29_2.genome.CDS.4401)) or ((FNEF8-bin_29_2.genome.CDS.3150)) or ((FNEF8-bin_29_2.genome.CDS.3152)) or ((FNEF8-bin_29_2.genome.CDS.4571 or FNEF8-bin_29_2.genome.CDS.3470)) | -
allantoin transport in via proton symport | H+ [extracellular_0] + Allantoin [extracellular_0] ⇌ H+ [cytosol_0] + Allantoin [cytosol_0] | several | - | FNEF8-bin_29_2.genome.CDS.4620 or FNEF8-bin_29_2.genome.CDS.4350 or FNEF8-bin_29_2.genome.CDS.4540 or FNEF8-bin_29_2.genome.CDS.2877 | -
L arabinose transport via ABC system | H2O [cytosol_0] + ATP [cytosol_0] + L-Arabinose [extracellular_0] → ADP [cytosol_0] + Phosphate [cytosol_0] + H+ [cytosol_0] + L-Arabinose [cytosol_0] | several | - | ((FNEF8-bin_29_2.genome.CDS.3362)) or ((FNEF8-bin_29_2.genome.CDS.3363 or FNEF8-bin_29_2.genome.CDS.4335)) or ((FNEF8-bin_29_2.genome.CDS.3364 or FNEF8-bin_29_2.genome.CDS.4334)) | -
cytosine transport in via proton symport | H+ [extracellular_0] + Cytosine [extracellular_0] ⇌ H+ [cytosol_0] + Cytosine [cytosol_0] | several | - | FNEF8-bin_29_2.genome.CDS.4350 or FNEF8-bin_29_2.genome.CDS.4620 or FNEF8-bin_29_2.genome.CDS.4540 or FNEF8-bin_29_2.genome.CDS.2877 | -
Thiamine transporter | H+ [extracellular_0] + Thiamin [extracellular_0] ⇌ H+ [cytosol_0] + Thiamin [cytosol_0] | several | - | FNEF8-bin_29_2.genome.CDS.4540 or FNEF8-bin_29_2.genome.CDS.2877 or FNEF8-bin_29_2.genome.CDS.4350 or FNEF8-bin_29_2.genome.CDS.4620 | -
monosaccharide transporting ATPase | H2O [cytosol_0] + ATP [cytosol_0] + Thyminose [extracellular_0] → ADP [cytosol_0] + Phosphate [cytosol_0] + H+ [cytosol_0] + Thyminose [cytosol_0] | several | 3.6.3.17 | (FNEF8-bin_29_2.genome.CDS.4018 or FNEF8-bin_29_2.genome.CDS.4695 or FNEF8-bin_29_2.genome.CDS.4040 or FNEF8-bin_29_2.genome.CDS.4345) and (FNEF8-bin_29_2.genome.CDS.3839 or FNEF8-bin_29_2.genome.CDS.4019 or FNEF8-bin_29_2.genome.CDS.4440 or FNEF8-bin_29_2.genome.CDS.2617) | -
Arsenate transporter | Arsenate [cytosol_0] → Arsenate [extracellular_0] | several | - | FNEF8-bin_29_2.genome.CDS.3717 | -
Isethionate transport via ABC system | H2O [cytosol_0] + ATP [cytosol_0] + Isethionate [extracellular_0] → ADP [cytosol_0] + Phosphate [cytosol_0] + H+ [cytosol_0] + Isethionate [cytosol_0] | several | - | (FNEF8-bin_29_2.genome.CDS.4212) and (FNEF8-bin_29_2.genome.CDS.4213) | -
butanesulfonate transport via ABC system | H2O [cytosol_0] + ATP [cytosol_0] + butanesulfonate [extracellular_0] → ADP [cytosol_0] + Phosphate [cytosol_0] + H+ [cytosol_0] + butanesulfonate [cytosol_0] | several | - | (FNEF8-bin_29_2.genome.CDS.4212) and (FNEF8-bin_29_2.genome.CDS.4213) | -
Glycine betaine transport via ABC system | H2O [cytosol_0] + ATP [cytosol_0] + BET [extracellular_0] → ADP [cytosol_0] + Phosphate [cytosol_0] + H+ [cytosol_0] + BET [cytosol_0] | several | 3.A.1.12.- | ((FNEF8-bin_29_2.genome.CDS.3617 or FNEF8-bin_29_2.genome.CDS.4657)) or ((FNEF8-bin_29_2.genome.CDS.3620)) or ((FNEF8-bin_29_2.genome.CDS.3619)) | -
Gly-Try ABC transporters | H2O [cytosol_0] + ATP [cytosol_0] + Gly-Tyr [extracellular_0] → ADP [cytosol_0] + Phosphate [cytosol_0] + H+ [cytosol_0] + Gly-Tyr [cytosol_0] | several | 3.A.1.5.- | ((FNEF8-bin_29_2.genome.CDS.3149)) or ((FNEF8-bin_29_2.genome.CDS.4401 or FNEF8-bin_29_2.genome.CDS.3468)) or ((FNEF8-bin_29_2.genome.CDS.3150)) or ((FNEF8-bin_29_2.genome.CDS.3152)) or ((FNEF8-bin_29_2.genome.CDS.3470 or FNEF8-bin_29_2.genome.CDS.4571)) | -
sulfate transporting ATPase | H2O [cytosol_0] + ATP [cytosol_0] + Sulfate [extracellular_0] → ADP [cytosol_0] + Phosphate [cytosol_0] + Sulfate [cytosol_0] + H+ [cytosol_0] | several | 3.6.3.25 | FNEF8-bin_29_2.genome.CDS.3547 | -
sulfate transport in via proton symport | Sulfate [extracellular_0] + H+ [extracellular_0] ⇌ Sulfate [cytosol_0] + H+ [cytosol_0] | several | 2.A.53.-.- | FNEF8-bin_29_2.genome.CDS.4819 | -
ATP phosphohydrolase ferric ion transporting | H2O [cytosol_0] + ATP [cytosol_0] + fe3 [extracellular_0] → ADP [cytosol_0] + Phosphate [cytosol_0] + H+ [cytosol_0] + fe3 [cytosol_0] | several | 3.6.3.30, 7.2.2.e | unknown gene | -
Proton sodium antiport | H+ [cytosol_0] + Na+ [extracellular_0] ⇌ H+ [extracellular_0] + Na+ [cytosol_0] | several | - | FNEF8-bin_29_2.genome.CDS.3080 | -
manganese transport in via proton symport | Mn2+ [extracellular_0] + H+ [extracellular_0] → Mn2+ [cytosol_0] + H+ [cytosol_0] | several | 2.A.55.-.- | FNEF8-bin_29_2.genome.CDS.3090 or FNEF8-bin_29_2.genome.CDS.4563 | -
cobalt transport in/out via permease (no H+) | Co2+ [cytosol_0] ⇌ Co2+ [extracellular_0] | several | - | FNEF8-bin_29_2.genome.CDS.3712 | -
Mercury (Hg+2) ABC transporter | H2O [cytosol_0] + ATP [cytosol_0] + Hg2+ [cytosol_0] → ADP [cytosol_0] + Phosphate [cytosol_0] + H+ [cytosol_0] + Hg2+ [extracellular_0] | several | - | FNEF8-bin_29_2.genome.CDS.2703 or FNEF8-bin_29_2.genome.CDS.4771 or FNEF8-bin_29_2.genome.CDS.4785 | -
oligopeptide transporting ATPase | H2O [cytosol_0] + ATP [cytosol_0] + Ala-Leu [extracellular_0] → ADP [cytosol_0] + Phosphate [cytosol_0] + H+ [cytosol_0] + Ala-Leu [cytosol_0] | several | 3.6.3.23, 3.A.1.5.- | ((FNEF8-bin_29_2.genome.CDS.3149)) or ((FNEF8-bin_29_2.genome.CDS.4401 or FNEF8-bin_29_2.genome.CDS.3468)) or ((FNEF8-bin_29_2.genome.CDS.3150)) or ((FNEF8-bin_29_2.genome.CDS.3152)) or ((FNEF8-bin_29_2.genome.CDS.4571 or FNEF8-bin_29_2.genome.CDS.3470)) | -
cysteate transport via ABC system | H2O [cytosol_0] + ATP [cytosol_0] + L-Cysteate [extracellular_0] → ADP [cytosol_0] + Phosphate [cytosol_0] + H+ [cytosol_0] + L-Cysteate [cytosol_0] | several | - | (FNEF8-bin_29_2.genome.CDS.4212) and (FNEF8-bin_29_2.genome.CDS.4213) | -
oligopeptide transporting ATPase | H2O [cytosol_0] + ATP [cytosol_0] + gly-asp-L [extracellular_0] → ADP [cytosol_0] + Phosphate [cytosol_0] + H+ [cytosol_0] + gly-asp-L [cytosol_0] | several | 3.6.3.23 | ((FNEF8-bin_29_2.genome.CDS.3149)) or ((FNEF8-bin_29_2.genome.CDS.4401 or FNEF8-bin_29_2.genome.CDS.3468)) or ((FNEF8-bin_29_2.genome.CDS.3150)) or ((FNEF8-bin_29_2.genome.CDS.3152)) or ((FNEF8-bin_29_2.genome.CDS.4571 or FNEF8-bin_29_2.genome.CDS.3470)) | -
nitrate transport in via proton symport | H+ [extracellular_0] + Nitrate [extracellular_0] ⇌ H+ [cytosol_0] + Nitrate [cytosol_0] | several | - | FNEF8-bin_29_2.genome.CDS.3075 | -
MOPS transport via ABC system | H2O [cytosol_0] + ATP [cytosol_0] + MOPS [extracellular_0] → ADP [cytosol_0] + Phosphate [cytosol_0] + H+ [cytosol_0] + MOPS [cytosol_0] | several | - | (FNEF8-bin_29_2.genome.CDS.4213) and (FNEF8-bin_29_2.genome.CDS.4212) | -
cytochrome oxidase bd (menaquinol-8: 2 protons) | 0.5 O2 [cytosol_0] + 2 H+ [cytosol_0] + Menaquinol 8 [cytosol_0] → H2O [cytosol_0] + 2 H+ [extracellular_0] + Menaquinone 8 [cytosol_0] | several | - | ((FNEF8-bin_29_2.genome.CDS.3853 or FNEF8-bin_29_2.genome.CDS.4178 or FNEF8-bin_29_2.genome.CDS.3852)) or ((FNEF8-bin_29_2.genome.CDS.3623)) or ((FNEF8-bin_29_2.genome.CDS.4177)) or ((FNEF8-bin_29_2.genome.CDS.3624)) or ((FNEF8-bin_29_2.genome.CDS.3844)) | -
sulfoacetate transport via ABC system | H2O [cytosol_0] + ATP [cytosol_0] + Sulfoacetate [extracellular_0] → ADP [cytosol_0] + Phosphate [cytosol_0] + H+ [cytosol_0] + Sulfoacetate [cytosol_0] | several | - | (FNEF8-bin_29_2.genome.CDS.4212) and (FNEF8-bin_29_2.genome.CDS.4213) | -
Dipeptide transport via ABC system (gly-pro-L) | H2O [cytosol_0] + ATP [cytosol_0] + gly-pro-L [extracellular_0] → ADP [cytosol_0] + Phosphate [cytosol_0] + H+ [cytosol_0] + gly-pro-L [cytosol_0] | several | 3.A.1.5.- | ((FNEF8-bin_29_2.genome.CDS.3149)) or ((FNEF8-bin_29_2.genome.CDS.4401 or FNEF8-bin_29_2.genome.CDS.3468)) or ((FNEF8-bin_29_2.genome.CDS.3150)) or ((FNEF8-bin_29_2.genome.CDS.3152)) or ((FNEF8-bin_29_2.genome.CDS.4571 or FNEF8-bin_29_2.genome.CDS.3470)) | -
cytochrome-c oxidase (H+/e- = 2) | 0.5 O2 [cytosol_0] + 6 H+ [cytosol_0] + 2 Cytochrome c2+ [cytosol_0] ⇌ H2O [cytosol_0] + 4 H+ [extracellular_0] + 2 Cytochrome c3+ [cytosol_0] | several | 1.9.3.1 | FNEF8-bin_29_2.genome.CDS.4175 | -
thiosulfate transport via ABC system | H2O [cytosol_0] + ATP [cytosol_0] + H2S2O3 [extracellular_0] → ADP [cytosol_0] + Phosphate [cytosol_0] + H+ [cytosol_0] + H2S2O3 [cytosol_0] | several | 3.6.3.25, 7.3.2.d | FNEF8-bin_29_2.genome.CDS.3547 | -
Gly-Leu ABC transporters | H2O [cytosol_0] + ATP [cytosol_0] + Gly-Leu [extracellular_0] → ADP [cytosol_0] + Phosphate [cytosol_0] + H+ [cytosol_0] + Gly-Leu [cytosol_0] | several | 3.A.1.5.- | ((FNEF8-bin_29_2.genome.CDS.3149)) or ((FNEF8-bin_29_2.genome.CDS.3468 or FNEF8-bin_29_2.genome.CDS.4401)) or ((FNEF8-bin_29_2.genome.CDS.3150)) or ((FNEF8-bin_29_2.genome.CDS.3152)) or ((FNEF8-bin_29_2.genome.CDS.3470 or FNEF8-bin_29_2.genome.CDS.4571)) | -
nonpolar amino acid transporting ATPase | H2O [cytosol_0] + ATP [cytosol_0] + L-Isoleucine [extracellular_0] → ADP [cytosol_0] + Phosphate [cytosol_0] + H+ [cytosol_0] + L-Isoleucine [cytosol_0] | several | 3.6.3.22 | ((FNEF8-bin_29_2.genome.CDS.3917 or FNEF8-bin_29_2.genome.CDS.2732)) or ((FNEF8-bin_29_2.genome.CDS.2733)) or ((FNEF8-bin_29_2.genome.CDS.3919 or FNEF8-bin_29_2.genome.CDS.2730)) or ((FNEF8-bin_29_2.genome.CDS.2731 or FNEF8-bin_29_2.genome.CDS.4076 or FNEF8-bin_29_2.genome.CDS.3918)) or ((FNEF8-bin_29_2.genome.CDS.2729 or FNEF8-bin_29_2.genome.CDS.3920)) | -
potassium transport out via proton antiport | H+ [extracellular_0] + K+ [cytosol_0] ⇌ H+ [cytosol_0] + K+ [extracellular_0] | several | 2.A.37.-.- | ((FNEF8-bin_29_2.genome.CDS.3102)) or ((FNEF8-bin_29_2.genome.CDS.3103)) | -
O2 transport via diffusion | O2 [extracellular_0] ⇌ O2 [cytosol_0] | several | - | unknown gene | -
choline transport via proton symport | H+ [extracellular_0] + Choline [extracellular_0] ⇌ H+ [cytosol_0] + Choline [cytosol_0] | several | - | FNEF8-bin_29_2.genome.CDS.4553 | -
Dipeptide transport via ABC system (gly-glu) | H2O [cytosol_0] + ATP [cytosol_0] + gly-glu-L [extracellular_0] → ADP [cytosol_0] + Phosphate [cytosol_0] + H+ [cytosol_0] + gly-glu-L [cytosol_0] | several | - | ((FNEF8-bin_29_2.genome.CDS.3149)) or ((FNEF8-bin_29_2.genome.CDS.3468 or FNEF8-bin_29_2.genome.CDS.4401)) or ((FNEF8-bin_29_2.genome.CDS.3150)) or ((FNEF8-bin_29_2.genome.CDS.3152)) or ((FNEF8-bin_29_2.genome.CDS.3470 or FNEF8-bin_29_2.genome.CDS.4571)) | -
methanesulfonate transport via ABC system | H2O [cytosol_0] + ATP [cytosol_0] + methanesulfonate [extracellular_0] → ADP [cytosol_0] + Phosphate [cytosol_0] + H+ [cytosol_0] + methanesulfonate [cytosol_0] | several | - | (FNEF8-bin_29_2.genome.CDS.4213) and (FNEF8-bin_29_2.genome.CDS.4212) | -
oligopeptide transporting ATPase | H2O [cytosol_0] + ATP [cytosol_0] + Ala-Gln [extracellular_0] → ADP [cytosol_0] + Phosphate [cytosol_0] + H+ [cytosol_0] + Ala-Gln [cytosol_0] | several | 3.6.3.23, 3.A.1.5.- | ((FNEF8-bin_29_2.genome.CDS.3149)) or ((FNEF8-bin_29_2.genome.CDS.3468 or FNEF8-bin_29_2.genome.CDS.4401)) or ((FNEF8-bin_29_2.genome.CDS.3150)) or ((FNEF8-bin_29_2.genome.CDS.3152)) or ((FNEF8-bin_29_2.genome.CDS.3470 or FNEF8-bin_29_2.genome.CDS.4571)) | -
Uracil permease | H+ [extracellular_0] + Uracil [extracellular_0] ⇌ H+ [cytosol_0] + Uracil [cytosol_0] | several | 2.A.40.-.- | FNEF8-bin_29_2.genome.CDS.2877 or FNEF8-bin_29_2.genome.CDS.4540 or FNEF8-bin_29_2.genome.CDS.4620 or FNEF8-bin_29_2.genome.CDS.4350 | -
Dipeptide transport via ABC system (met-ala) | H2O [cytosol_0] + ATP [cytosol_0] + met-L-ala-L [extracellular_0] → ADP [cytosol_0] + Phosphate [cytosol_0] + H+ [cytosol_0] + met-L-ala-L [cytosol_0] | several | 3.A.1.5.- | ((FNEF8-bin_29_2.genome.CDS.3149)) or ((FNEF8-bin_29_2.genome.CDS.3468 or FNEF8-bin_29_2.genome.CDS.4401)) or ((FNEF8-bin_29_2.genome.CDS.3150)) or ((FNEF8-bin_29_2.genome.CDS.3152)) or ((FNEF8-bin_29_2.genome.CDS.3470 or FNEF8-bin_29_2.genome.CDS.4571)) | -
nonpolar amino acid transporting ATPase | H2O [cytosol_0] + ATP [cytosol_0] + L-Valine [extracellular_0] → ADP [cytosol_0] + Phosphate [cytosol_0] + H+ [cytosol_0] + L-Valine [cytosol_0] | several | 3.6.3.22 | ((FNEF8-bin_29_2.genome.CDS.2732 or FNEF8-bin_29_2.genome.CDS.3917)) or ((FNEF8-bin_29_2.genome.CDS.2733)) or ((FNEF8-bin_29_2.genome.CDS.3919 or FNEF8-bin_29_2.genome.CDS.2730)) or ((FNEF8-bin_29_2.genome.CDS.2731 or FNEF8-bin_29_2.genome.CDS.3918 or FNEF8-bin_29_2.genome.CDS.4076)) or ((FNEF8-bin_29_2.genome.CDS.2729 or FNEF8-bin_29_2.genome.CDS.3920)) | -
Dipeptide transport via ABC system (gly-asn) | H2O [cytosol_0] + ATP [cytosol_0] + gly-asn-L [extracellular_0] → ADP [cytosol_0] + Phosphate [cytosol_0] + H+ [cytosol_0] + gly-asn-L [cytosol_0] | several | 3.A.1.5.- | ((FNEF8-bin_29_2.genome.CDS.3149)) or ((FNEF8-bin_29_2.genome.CDS.3468 or FNEF8-bin_29_2.genome.CDS.4401)) or ((FNEF8-bin_29_2.genome.CDS.3150)) or ((FNEF8-bin_29_2.genome.CDS.3152)) or ((FNEF8-bin_29_2.genome.CDS.4571 or FNEF8-bin_29_2.genome.CDS.3470)) | -
Potassium uptake | K+ [extracellular_0] ⇌ K+ [cytosol_0] | several | 1.A.1.-.- | FNEF8-bin_29_2.genome.CDS.4606 | -
oligopeptide transporting ATPase | H2O [cytosol_0] + ATP [cytosol_0] + Ala-His [extracellular_0] → ADP [cytosol_0] + Phosphate [cytosol_0] + H+ [cytosol_0] + Ala-His [cytosol_0] | several | 3.6.3.23, 3.A.1.5.- | ((FNEF8-bin_29_2.genome.CDS.3149)) or ((FNEF8-bin_29_2.genome.CDS.4401 or FNEF8-bin_29_2.genome.CDS.3468)) or ((FNEF8-bin_29_2.genome.CDS.3150)) or ((FNEF8-bin_29_2.genome.CDS.3152)) or ((FNEF8-bin_29_2.genome.CDS.4571 or FNEF8-bin_29_2.genome.CDS.3470)) | -
thiamine transport via ABC system | H2O [cytosol_0] + ATP [cytosol_0] + Thiamin [extracellular_0] → ADP [cytosol_0] + Phosphate [cytosol_0] + H+ [cytosol_0] + Thiamin [cytosol_0] | several | 7.6.2.p | (FNEF8-bin_29_2.genome.CDS.3548 or FNEF8-bin_29_2.genome.CDS.3577) and (FNEF8-bin_29_2.genome.CDS.3578) and (FNEF8-bin_29_2.genome.CDS.3576) | -
L lysine transport out via proton antiport reversible | L-Lysine [cytosol_0] + H+ [extracellular_0] ⇌ L-Lysine [extracellular_0] + H+ [cytosol_0] | several | - | FNEF8-bin_29_2.genome.CDS.4215 | -
CO2 transporter via diffusion | CO2 [extracellular_0] ⇌ CO2 [cytosol_0] | several | - | unknown gene | -
Copper transport via ABC system | H2O [cytosol_0] + ATP [cytosol_0] + Cu2+ [extracellular_0] → ADP [cytosol_0] + Phosphate [cytosol_0] + Cu2+ [cytosol_0] + H+ [cytosol_0] | several | - | FNEF8-bin_29_2.genome.CDS.4771 or FNEF8-bin_29_2.genome.CDS.4785 or FNEF8-bin_29_2.genome.CDS.2703 | -
Copper transporting ATPase | H2O [cytosol_0] + ATP [cytosol_0] + Cu2+ [cytosol_0] → ADP [cytosol_0] + Phosphate [cytosol_0] + Cu2+ [extracellular_0] + H+ [cytosol_0] | several | 3.6.3.-, 3.6.3.4, 3.A.3.-.- | FNEF8-bin_29_2.genome.CDS.4771 or FNEF8-bin_29_2.genome.CDS.4785 or FNEF8-bin_29_2.genome.CDS.2703 | -
zinc transport via ABC system | H2O [cytosol_0] + ATP [cytosol_0] + Zn2+ [extracellular_0] → ADP [cytosol_0] + Phosphate [cytosol_0] + Zn2+ [cytosol_0] + H+ [cytosol_0] | several | 3.A.1.15.-, 7.2.2.s | (FNEF8-bin_29_2.genome.CDS.3019) and (FNEF8-bin_29_2.genome.CDS.3020) and (FNEF8-bin_29_2.genome.CDS.3021) | -
ZN2t4 | Zn2+ [cytosol_0] + H+ [extracellular_0] + K+ [extracellular_0] ⇌ Zn2+ [extracellular_0] + H+ [cytosol_0] + K+ [cytosol_0] | several | - | FNEF8-bin_29_2.genome.CDS.2833 | -
Mg2 importing ATPase | H2O [cytosol_0] + ATP [cytosol_0] + Mg [extracellular_0] → ADP [cytosol_0] + Phosphate [cytosol_0] + H+ [cytosol_0] + Mg [cytosol_0] | several | 3.6.3.2, 7.2.2.m | unknown gene | -
magnesium transport in/out via permease (no H+) | Mg [cytosol_0] ⇌ Mg [extracellular_0] | several | 1.A.35.-.- | FNEF8-bin_29_2.genome.CDS.3712 | -
EX_pro_L_e | L-Proline [cytosol_0] ⇌ L-Proline [extracellular_0] | several | - | FNEF8-bin_29_2.genome.CDS.2599 | -
nonpolar amino acid transporting ATPase | H2O [cytosol_0] + ATP [cytosol_0] + L-Proline [extracellular_0] → ADP [cytosol_0] + Phosphate [cytosol_0] + H+ [cytosol_0] + L-Proline [cytosol_0] | several | 3.6.3.22 | ((FNEF8-bin_29_2.genome.CDS.3617 or FNEF8-bin_29_2.genome.CDS.4657)) or ((FNEF8-bin_29_2.genome.CDS.3620)) | -
L-proline transport in via proton symport | H+ [extracellular_0] + L-Proline [extracellular_0] ⇌ H+ [cytosol_0] + L-Proline [cytosol_0] | several | - | FNEF8-bin_29_2.genome.CDS.2599 | -
monosaccharide transporting ATPase | H2O [cytosol_0] + ATP [cytosol_0] + D-Ribose [extracellular_0] → ADP [cytosol_0] + Phosphate [cytosol_0] + H+ [cytosol_0] + D-Ribose [cytosol_0] | several | 3.6.3.17 | (FNEF8-bin_29_2.genome.CDS.2617 or FNEF8-bin_29_2.genome.CDS.3839 or FNEF8-bin_29_2.genome.CDS.4019 or FNEF8-bin_29_2.genome.CDS.4440) and (FNEF8-bin_29_2.genome.CDS.4018 or FNEF8-bin_29_2.genome.CDS.4345 or FNEF8-bin_29_2.genome.CDS.4695 or FNEF8-bin_29_2.genome.CDS.4040) | -
D-ribose transport out via ABC system | H2O [cytosol_0] + ATP [cytosol_0] + D-Ribose [cytosol_0] → ADP [cytosol_0] + Phosphate [cytosol_0] + H+ [cytosol_0] + D-Ribose [extracellular_0] | several | 3.A.1.2.- | (FNEF8-bin_29_2.genome.CDS.4345 or FNEF8-bin_29_2.genome.CDS.4695 or FNEF8-bin_29_2.genome.CDS.4040 or FNEF8-bin_29_2.genome.CDS.4018) and (FNEF8-bin_29_2.genome.CDS.2617 or FNEF8-bin_29_2.genome.CDS.3839 or FNEF8-bin_29_2.genome.CDS.4440 or FNEF8-bin_29_2.genome.CDS.4019) | -